# Cardiolipin Biosynthesis CL(10:0/18:2(9Z,11Z)/i-22:0/24:0) (SMP0178856, PW180548)

Organism: Homo sapiens
Category: Metabolic

## Description
Cardiolipin (CL) is an important component of the inner mitochondrial membrane where it constitutes about 20% of the total lipid composition. It is essential for the optimal function of numerous enzymes that are involved in mitochondrial energy metabolism (Wikipedia). Cardiolipin biosynthesis occurs mainly in the mitochondria, but there also exists an alternative synthesis route for CDP-diacylglycerol that takes place in the endoplasmic reticulum. This second route may supplement this pathway. All membrane-localized enzymes are coloured dark green in the image. First, dihydroxyacetone phosphate (or glycerone phosphate) from glycolysis is used by the cytosolic enzyme glycerol-3-phosphate dehydrogenase [NAD(+)] to synthesize sn-glycerol 3-phosphate. Second, the mitochondrial outer membrane enzyme glycerol-3-phosphate acyltransferase esterifies an acyl-group to the sn-1 position of sn-glycerol 3-phosphate to form 1-acyl-sn-glycerol 3-phosphate (lysophosphatidic acid or LPA). Third, the enzyme 1-acyl-sn-glycerol-3-phosphate acyltransferase converts LPA into phosphatidic acid (PA or 1,2-diacyl-sn-glycerol 3-phosphate) by esterifying an acyl-group to the sn-2 position of the glycerol backbone. PA is then transferred to the inner mitochondrial membrane to continue cardiolipin synthesis. Fourth, magnesium-dependent phosphatidate cytidylyltransferase catalyzes the conversion of PA into CDP-diacylglycerol. Fifth, CDP-diacylglycerol--glycerol-3-phosphate 3-phosphatidyltransferase synthesizes phosphatidylglycerophosphate (PGP). Sixth, phosphatidylglycerophosphatase and protein-tyrosine phosphatase dephosphorylates PGP to form phosphatidylglycerol (PG). Last, cardiolipin synthase catalyzes the synthesis of cardiolipin by transferring a phosphatidyl group from a second CDP-diacylglycerol to PG. It requires a divalent metal cation cofactor.

## References
PMID 16678169, PMID 21173190, PMID 22409430, PMID 16460752, PMID 24549054, PMID 7772607, PMID 14702039, PMID 17974005